Pathway: Folate transport and metabolism - Streptococcus constellatus subsp. pharyngis C818
KEGG pathway scos04981
Organism: Streptococcus constellatus subsp. pharyngis C818 (Prokaryotes > Bacteria > Bacilli > Streptococcus)
The steps and any description are KEGG's general ones. This genome's genes are matched to them by orthology.
Class: Organismal Systems > Digestive system

Genes:
  SCR2_1701: 5-formyltetrahydrofolate cyclo-ligase [K01934; EC 6.3.3.2]
  folA (SCR2_0988): dihydrofolate reductase [K00287; EC 1.5.1.3]
  glyA (SCR2_0845): serine hydroxymethyltransferase [K00600; EC 2.1.2.1]
  thyA (SCR2_0989): thymidylate synthase [K00560; EC 2.1.1.45]
